Model Exported from COBRA Toolbox (hongzhonglu/yeast_GEM_multi_omics_analysis): Purine metabolism
Organism: Saccharomyces cerevisiae S288C
63 reactions and 40 genes.

- ATP => 3',5'-cyclic AMP + diphosphate in the cytoplasm. adenylate cyclase, encoded by CYR1.
- 3',5'-cyclic AMP + H2O => AMP + H+ in the cytoplasm. 3',5'-cyclic-nucleotide phosphodiesterase, encoded by PDE1 or PDE2.
- AMP + ATP => 2 ADP in the cytoplasm. adenylate kinase, encoded by FAP7 or ADK1.
- ADP + ATP + H+ => P(1),P(4)-bis(5'-adenosyl) tetraphosphate + phosphate in the cytoplasm. ATP adenylyltransferase, encoded by APA2.
- ADP + GTP + H+ => P1-(5'-adenosyl),P4-(5'-guanosyl) tetraphosphate + phosphate in the cytoplasm. ATP adenylyltransferase, encoded by APA1.
- GDP + GTP + H+ => P(1),P(4)-bis(5'-guanosyl) tetraphosphate + phosphate in the cytoplasm. ATP adenylyltransferase, encoded by APA1.
- ATP + GDP => ADP + GTP in the cytoplasm. nucleoside diphosphate kinase, encoded by YNK1.
- GTP + H2O => GDP + H+ + phosphate in the cytoplasm. nucleoside triphosphatase, encoded by FUN12 or DNM1 or YND1.
- H2O + L-glutamine + PRPP => 5-phosphoribosylamine + diphosphate + L-glutamate in the cytoplasm. phosphoribosylpyrophosphate amidotransferase, encoded by ADE4.
- 5-phosphoribosylamine + ATP + L-glycine => 5-phospho-ribosyl-glycineamide + ADP + H+ + phosphate in the cytoplasm. phosphoribosylglycinamidine synthetase, encoded by ADE57.
- 10-formyl-THF + 5-phospho-ribosyl-glycineamide => 5'-phosphoribosyl-N-formylglycineamide + H+ + THF in the cytoplasm. glycinamide ribotide transformylase, encoded by ADE8.
- 5'-phosphoribosyl-N-formylglycineamide + ATP + H2O + L-glutamine => 5'-phosphoribosyl-N-formylglycineamidine + ADP + H+ + L-glutamate + phosphate in the cytoplasm. 5'-phosphoribosylformyl glycinamidine synthetase, encoded by ADE6.
- 5'-phosphoribosyl-N-formylglycineamidine + ATP => 5'-phosphoribosyl-5-aminoimidazole + ADP + H+ + phosphate in the cytoplasm. phopshoribosylaminoimidazole synthetase, encoded by ADE57. MetaNetX ID curated (PR #220) | alternative MetaNetX ID MNXR108734 (PR #220) | model.S(601,678) curated (PR #222)
- 5'-phosphoribosyl-5-aminoimidazole + CO2 => H+ + phosphoribosyl-carboxy-aminoimidazole in the cytoplasm. phosphoribosylaminoimidazole-carboxylase, encoded by ADE2. alternative MetaNetX ID MNXR136160 (PR #220) | KEGG ID curated (PR #220) | alternative KEGG ID "R07404, R7405" (PR #220) | model.S(288,700) curated (PR #222) | model.S(324,700) curated (PR #222) | model.S(610,700) curated (PR #222) | model.S(1035,700) curated (PR #222)
- ATP + L-aspartate + phosphoribosyl-carboxy-aminoimidazole => 5'-phosphoribosyl-4-(N-succinocarboxamide)-5-aminoimidazole + ADP + 2 H+ + phosphate in the cytoplasm. phosphoribosyl amino imidazolesuccinocarbozamide synthetase, encoded by ADE1. model.S(601,697) curated (PR #222)
- 5'-phosphoribosyl-4-(N-succinocarboxamide)-5-aminoimidazole => AICAR + fumarate in the cytoplasm. adenylosuccinate lyase (AICAR), encoded by ADE13.
- 10-formyl-THF + AICAR <=> phosphoribosyl-formamido-carboxamide + THF in the cytoplasm. phosphoribosylaminoimidazolecarboxamide formyltransferase, encoded by ADE16 or ADE17.
- phosphoribosyl-formamido-carboxamide <=> H2O + IMP in the cytoplasm. inosine monophosphate cyclohydrolase, encoded by ADE16 or ADE17.
- GTP + IMP + L-aspartate => adenylo-succinate + GDP + 2 H+ + phosphate in the cytoplasm. adenylosuccinate synthase, encoded by ADE12.
- adenylo-succinate <=> AMP + fumarate in the cytoplasm. adenylosuccinate lyase, encoded by ADE13.
- H2O + IMP + NAD => H+ + NADH + xanthosine-5-phosphate in the cytoplasm. IMP dehydrogenase, encoded by IMD2 or IMD3 or IMD4.
- ATP + H2O + L-glutamine + xanthosine-5-phosphate => AMP + diphosphate + GMP + 2 H+ + L-glutamate in the cytoplasm. GMP synthase, encoded by GUA1.
- ATP + GMP => ADP + GDP in the cytoplasm. guanylate kinase, encoded by GUK1.
- dATP + GMP <=> dADP + GDP in the cytoplasm. guanylate kinase (GMP:dATP), encoded by GUK1.
- ATP + dADP => ADP + dATP in the cytoplasm. nucleoside diphosphate kinase, encoded by YNK1.
- dATP + H+ + H2O => ammonium + dITP in the cytoplasm. dATP deamination, no gene assigned.
- ATP + dIDP <=> ADP + dITP in the cytoplasm. nucleoside diphosphate kinase, encoded by YNK1.
- dATP + H2O => dAMP + diphosphate + H+ in the cytoplasm. Inosine triphosphate pyrophosphatase (ITPase) (Inosine triphosphatase) (EC 3.6.1.9) (Hydroxylaminopurine sensitivity protein 1) (Non-canonical purine NTP pyrophosphatase) (Non-standard purine NTP pyrophosphatase) (Nucleoside-triphosphate diphosphatase) (Nucleoside-triphosphate pyrophosphatase) (NTPase), encoded by HAM1. added after new annotation (PR #142)
- ATP + dAMP <=> ADP + dADP in the cytoplasm. deoxyadenylate kinase, encoded by FAP7.
- dADP + H+ + H2O => ammonium + dIDP in the cytoplasm. dADP deamination, no gene assigned.
- GMP + H2O => guanosine + phosphate in the cytoplasm. 5'-nucleotidase (GMP), encoded by PHM8.
- ATP + guanosine => ADP + GMP + H+ in the cytoplasm. guanosine kinase, no gene assigned.
- H2O + xanthosine-5-phosphate => phosphate + xanthosine in the cytoplasm. 5'-nucleotidase (XMP), no gene assigned.
- ATP + H+ + TRX1 => dATP + H2O + TRX1 disulphide in the cytoplasm. ribonucleoside-triphosphate reductase (ATP), encoded by TRX2. alternative MetaNetX ID MNXR137376 (PR #220) | model.S(601,741) curated (PR #222)
- GTP + H+ + TRX1 => dGTP + H2O + TRX1 disulphide in the cytoplasm. ribonucleoside-triphosphate reductase (GTP), encoded by TRX2. alternative MetaNetX ID MNXR137377 (PR #220) | model.S(601,743) curated (PR #222)
- dGTP + H2O => dGDP + H+ + phosphate in the cytoplasm. nucleoside-triphosphatase (dGTP), no gene assigned.
- ATP + dGMP <=> ADP + dGDP in the cytoplasm. deoxyguanylate kinase (dGMP:ATP), encoded by GUK1.
- ATP + dGDP => ADP + dGTP in the cytoplasm. nucleoside diphosphate kinase, encoded by YNK1.
- dGTP + H2O => dGMP + diphosphate + H+ in the cytoplasm. 2'-Deoxyguanosine 5'-triphosphate diphosphohydrolase, encoded by HAM1. added after new annotation (PR #142)
- dGDP + H2O => dGMP + H+ + phosphate in the cytoplasm. nucleoside-diphosphatase (dGDP), no gene assigned.
- ADP + H+ + TRX1 => dADP + H2O + TRX1 disulphide in the cytoplasm. ribonucleotide reductase, encoded by RNR1 or RNR4 or RNR3 or RNR2. alternative MetaNetX ID MNXR137337 (PR #220) | model.S(601,745) curated (PR #222)
- ADP + H+ + TRX1 => dADP + H2O + TRX1 disulphide in the cytoplasm. ribonucleotide reductase, encoded by RNR1 or RNR4 or RNR3 or RNR2. alternative MetaNetX ID MNXR137337 (PR #220) | model.S(607,746) curated (PR #222)
- GDP + H+ + TRX1 => dGDP + H2O + TRX1 disulphide in the cytoplasm. ribonucleotide reductase, encoded by RNR1 or RNR4 or RNR3 or RNR2. alternative MetaNetX ID MNXR137338 (PR #220) | model.S(601,749) curated (PR #222)
- GDP + H+ + TRX1 => dGDP + H2O + TRX1 disulphide in the cytoplasm. ribonucleotide reductase, encoded by RNR1 or RNR4 or RNR3 or RNR2. alternative MetaNetX ID MNXR137338 (PR #220) | model.S(607,750) curated (PR #222)
- AMP + H2O => adenosine + phosphate in the cytoplasm. 5'-nucleotidase (AMP), no gene assigned.
- adenosine + ATP => ADP + AMP + H+ in the cytoplasm. adenosine kinase, encoded by ADO1.
- adenosine + phosphate <=> adenine + alpha-D-ribose 1-phosphate(2-) in the cytoplasm. adenosine phosphorylase, encoded by PNP1. New rxns from databases curation (PR #304)
- adenine + PRPP => AMP + diphosphate in the cytoplasm. adenine phosphoribosyltransferase, encoded by APT2 or APT1.
- ATP + H+ + H2O => ammonium + ITP in the cytoplasm. ATP deamination, no gene assigned.
- ADP + H+ + H2O => ammonium + IDP in the cytoplasm. ADP deamination, no gene assigned.
- ATP + IDP => ADP + ITP in the cytoplasm. nucleoside diphosphate kinase, encoded by YNK1.
- ATP + inosine => ADP + H+ + IMP in the cytoplasm. insosine kinase, no gene assigned.
- H2O + ADP-ribose <=> AMP + 2 H+ + D-ribofuranose 5-phosphate in the cytoplasm. ADP-ribose pyrophosphatase (EC 3.6.1.13) (ADP-ribose diphosphatase) (ADP-ribose phosphohydrolase) (Adenosine diphosphoribose pyrophosphatase) (ADPR-PPase), encoded by YSA1. added after new annotation (PR #142)
- H2O + ribonucleoside 5'-triphosphate => diphosphate + H+ + ribonucleoside 5'-phosphate in the cytoplasm. nucleoside-triphosphate diphosphohydrolase, encoded by HAM1. added after new annotation (PR #142)
- dTTP + H2O => diphosphate + dTMP + H+ in the cytoplasm. dTTP diphosphohydrolase, encoded by HAM1. added after new annotation (PR #142)
- H2O + 2'-deoxyribonucleoside 5'-triphosphate <=> diphosphate + H+ + 2'-deoxyribonucleoside 5'-phosphate in the cytoplasm. Inosine triphosphate pyrophosphatase (ITPase) (Inosine triphosphatase) (EC 3.6.1.9) (Hydroxylaminopurine sensitivity protein 1) (Non-canonical purine NTP pyrophosphatase) (Non-standard purine NTP pyrophosphatase) (Nucleoside-triphosphate diphosphatase) (Nucleoside-triphosphate pyrophosphatase) (NTPase), encoded by HAM1. added after new annotation (PR #142)
- H2O + polyphosphate <=> H+ + 2 phosphate in the cytoplasm. Polyphosphate phosphohydrolase, encoded by PPX1 or PPN1. added after new annotation (PR #142)
- H2O + guanosine 2'-monophosphate => guanosine + phosphate in the cytoplasm. alkaline phosphatase, no gene assigned.
- H2O + 3'-GMP => guanosine + phosphate in the cytoplasm. Guanosine 3'-phosphate phosphohydrolase, no gene assigned.
- H2O + 3'-AMP => adenosine + phosphate in the cytoplasm. adenosine 3'-phosphate phosphohydrolase, no gene assigned.
- H2O + triphosphate => diphosphate + phosphate in the cytoplasm. Triphosphate phosphohydrolase, encoded by PPX1 or PPN1.
- adenosine 2'-phosphate + H2O => adenosine + phosphate in the cytoplasm. alkaline phosphatase, no gene assigned.
- GTP => 3',5'-cyclic GMP + diphosphate in the cytoplasm. guanylate cyclase, encoded by CYR1. New rxns from databases curation (PR #304)